Orth2011_E.coli_MetabolicNetwork (findCP/findCPcli): Methylglyoxal Metabolism
Organism: Escherichia coli str. K-12 substr. MG1655
9 reactions and 4 genes.

1. Aminoacetone:oxygen oxidoreductase(deaminating)(flavin-containing) (AACTOOR), EC 1.4.3.21, 1.4.3.4, 1.4.3.6
   Aminoacetone + H2O + O2 => Hydrogen peroxide + Methylglyoxal + Ammonium  (cytoplasm)

2. aldose reductase (methylglyoxal) (ALR2), EC 1.1.1, 1.1.1.-
   H+ + Methylglyoxal + NADPH => Acetol + NADP+  (cytoplasm)

3. glyoxalase III (GLYOX3), EC 4.2.1.130
   H2O + Methylglyoxal => H+ + D-Lactate  (cytoplasm)

4. D-Lactaldehyde:NAD+ 1-oxidoreductase (LALDO2x), EC 1.1.1.78, 1.1.1.79
   H+ + Methylglyoxal + NADH => D-Lactaldehyde + NAD+  (cytoplasm)
   Genes: gldA

5. lacaldehyde reductase (R-propane-1,2-diol forming) (LCARR), EC 1.1.1.77
   H+ + D-Lactaldehyde + NADH <=> (R)-Propane-1,2-diol + NAD+  (cytoplasm)

6. L-Lactaldehyde:NADP+ 1-oxidoreductase (LALDO3), EC 1.1.1.283, 1.2.1.49
   H+ + Methylglyoxal + NADPH => L-Lactaldehyde + NADP+  (cytoplasm)

7. lactoylglutathione lyase (LGTHL), EC 4.4.1.5
   Reduced glutathione + Methylglyoxal => (R)-S-Lactoylglutathione  (cytoplasm)
   Genes: gloA

8. hydroxyacylglutathione hydrolase (GLYOX), EC 3.1.2.6
   H2O + (R)-S-Lactoylglutathione => Reduced glutathione + H+ + D-Lactate  (cytoplasm)
   Genes: gloB

9. methylglyoxal synthase (MGSA), EC 4.2.3.3
   Dihydroxyacetone phosphate => Methylglyoxal + Phosphate  (cytoplasm)
   Genes: mgsA